Path2Models BMID000000141832: Alanine, aspartate and glutamate metabolism
Organism: Leptospira interrogans serogroup Icterohaemorrhagiae serovar Lai (strain 56601)
18 reactions and 29 genes.
The model assigns no subsystems; reactions are grouped by the KEGG pathway of their KEGG reaction, so a group may be only a fragment of its pathway. Arrows are two-way because the pipeline did not curate directions.

1. 5-phosphoribosylamine:diphosphate phospho-alpha-D-ribosyltransferase (glutamate-amidating) (MNXR55597_i), EC 2.4.2.14
   H2O + L-glutamine zwitterion + 5-phosphoribosyl diphosphate ⇌ diphosphate(3-) + 5-phosphonato-D-ribosylaminium(1-) + L-glutamate  (intracellular)
   Genes: LA_4092 or MetaCyc_GJBB_3236_MONOMER

2. hydrogen-carbonate:L-glutamine amido-ligase (ADP-forming, carbamate-phosphorylating) (MNXR33037_i), EC 6.3.5.5
   H2O + 2 ATP + L-glutamine zwitterion + bicarbonate ⇌ 2 H(+) + carbamoyl phosphate(2-) + 2 ADP + L-glutamate + phosphate  (intracellular)
   Genes: LA_0727 or LA_1239 or MetaCyc_GJBB_585_MONOMER or MetaCyc_GJBB_998_MONOMER

3. carbamoyl-phosphate:L-aspartate carbamoyltransferase (MNXR856_i), EC 2.1.3.2
   H(+) + N-carbamoyl-L-aspartate(2-) + phosphate ⇌ carbamoyl phosphate(2-) + L-aspartate(1-)  (intracellular)
   Genes: LA_0778 or MetaCyc_GJBB_631_MONOMER

4. IMP:L-aspartate ligase (GDP-forming) (MNXR54990_i), EC 6.3.4.4
   H(+) + IMP(2-) + L-aspartate(1-) + GTP ⇌ 2 H(+) + GDP(2-) + N(6)-(1,2-dicarboxylatoethyl)-AMP(4-) + phosphate  (intracellular)
   Genes: LA_1110 or MetaCyc_GJBB_897_MONOMER

5. N6-(1,2-dicarboxyethyl)AMP AMP-lyase (fumarate-forming) (MNXR514_i), EC 4.3.2.2
   AMP + fumarate(2-) ⇌ N(6)-(1,2-dicarboxylatoethyl)-AMP(4-)  (intracellular)
   Genes: LA_3080 or MetaCyc_GJBB_2476_MONOMER

6. L-Aspartic acid:oxygen oxidoreductase (deaminating) (MNXR863_i), EC 1.4.3.15, 1.4.3.16, 1.4.3.2
   H2O + dioxygen + L-aspartate(1-) ⇌ NH4(+) + hydrogen peroxide + oxaloacetate  (intracellular)
   Genes: LA_1511

7. L-Glutamate:ammonia ligase (ADP-forming) (MNXR32767_i), EC 6.3.1.2
   H(+) + L-glutamine zwitterion + ADP + phosphate ⇌ NH4(+) + ATP + L-glutamate  (intracellular)
   Genes: LA_1313 or MetaCyc_GJBB_1053_MONOMER

8. L-Aspartate:2-oxoglutarate aminotransferase (MNXR32641_i), EC 2.6.1.1
   oxaloacetate + L-glutamate ⇌ 2-oxoglutarate + L-aspartate(1-)  (intracellular)
   Genes: LA_2130 or MetaCyc_GJBB_1038_MONOMER or MetaCyc_GJBB_1725_MONOMER or MetaCyc_GJBB_1750_MONOMER

9. L-Glutamate:NADP+ oxidoreductase (transaminating) (MNXR31609_i), EC 1.4.1.13
   H(+) + 2-oxoglutarate + L-glutamine zwitterion + NADPH ⇌ NADP(+) + 2 L-glutamate  (intracellular)
   Genes: LA_0956 or LA_2130 or MetaCyc_GJBB_773_MONOMER

10. L-glutamate:NAD+ oxidoreductase (transaminating) (MNXR31608_i), EC 1.4.1.14
   H(+) + NADH(2-) + 2-oxoglutarate + L-glutamine zwitterion ⇌ NAD(+) + 2 L-glutamate  (intracellular)
   Genes: LA_0956 or LA_2130 or MetaCyc_GJBB_773_MONOMER

11. L-glutamine:D-fructose-6-phosphate isomerase (deaminating) (MNXR37162_i), EC 2.6.1.16
   L-glutamine zwitterion + beta-D-fructofuranose 6-phosphate(2-) ⇌ 2-ammonio-2-deoxy-D-glucopyranose 6-phosphate(1-) + L-glutamate  (intracellular)
   Genes: LA_3801 or LA_2253 or MetaCyc_GJBB_3018_MONOMER

12. L-Glutamine amidohydrolase (MNXR32746_i), EC 1.4.1.13, 1.4.7.1, 3.5.1.2, 3.5.1.38, 4.3.3.6, 6.3.5.4, 6.3.5.5
   H2O + L-glutamine zwitterion ⇌ NH4(+) + L-glutamate  (intracellular)
   Genes: LA_1313 or MetaCyc_GJBB_585_MONOMER or MetaCyc_GJBB_773_MONOMER or MetaCyc_GJBB_998_MONOMER or MetaCyc_GJBB_3685_MONOMER

13. L-glutamate:NAD+ oxidoreductase (deaminating) (MNXR32818_i), EC 1.4.1.2, 1.4.1.3, 1.4.1.4
   H2O + NAD(+) + L-glutamate ⇌ H(+) + NADH(2-) + NH4(+) + 2-oxoglutarate  (intracellular)
   Genes: LA_0956 or LA_2130

14. L-Glutamate:NADP+ oxidoreductase (deaminating) (MNXR33333_i), EC 1.4.1.13, 1.4.1.2, 1.4.1.3, 1.4.1.4
   H2O + NADP(+) + L-glutamate ⇌ H(+) + NH4(+) + 2-oxoglutarate + NADPH  (intracellular)
   Genes: LA_0956 or LA_2130 or MetaCyc_GJBB_773_MONOMER

15. Carbon-dioxide:ammonia ligase (ADP-forming,carbamate-phosphorylating) (MNXR6370_i), EC 6.3.4.16
   3 H(+) + carbamoyl phosphate(2-) + 2 ADP + phosphate ⇌ CO(2) + NH4(+) + H2O + 2 ATP  (intracellular)
   Genes: MetaCyc_GJBB_585_MONOMER or MetaCyc_GJBB_998_MONOMER

16. L-aspartate:L-glutamine amido-ligase (AMP-forming) (MNXR33036_i), EC 6.3.5.4
   H2O + ATP + L-glutamine zwitterion + L-aspartate(1-) ⇌ H(+) + diphosphate(3-) + AMP + L-asparagine zwitterion + L-glutamate  (intracellular)
   Genes: LA_0956

17. L-Citrulline:L-aspartate ligase (AMP-forming) (MNXR783_i), EC 6.3.4.5
   H(+) + diphosphate(3-) + AMP + (N(omega)-L-arginino)succinate(1-) ⇌ L-citrulline zwitterion + ATP + L-aspartate(1-)  (intracellular)
   Genes: LA_4165 or MetaCyc_GJBB_3296_MONOMER

18. 2-(Nomega-L-arginino)succinate arginine-lyase (fumarate-forming) (MNXR782_i), EC 4.3.2.1
   L-argininium(1+) + fumarate(2-) ⇌ (N(omega)-L-arginino)succinate(1-)  (intracellular)
   Genes: LA_2076 or MetaCyc_GJBB_1674_MONOMER